Transport, Inner Membrane in an organism or community that the file does not name
Subsystem of B_fragilis_HM_20 (behzadk/ParaGEM), a genome-scale metabolic model of an organism or community that the file does not name. It holds 102 reactions and 24 genes.
The model file names no subsystems; reactions are grouped by the subsystem or pathway that their identifiers have in BiGG, VMH, KEGG or MetaCyc, so a group may be only a fragment of its pathway.

reaction | equation | compartment | EC | gene rule | PMID
1,2 diacylglycerol transport via flipping (periplasm to cytoplasm, n-C12:0) | 1,2-Diacyl-sn-glycerol (didodecanoyl, n-C12:0) [periplasm] -> 1,2-Diacyl-sn-glycerol (didodecanoyl, n-C12:0) [cytosol] | several | - | - | -
1,2 diacylglycerol transport via flipping (periplasm to cytoplasm, n-C14:0) | 1,2-Diacyl-sn-glycerol (ditetradecanoyl, n-C14:0) [periplasm] -> 1,2-Diacyl-sn-glycerol (ditetradecanoyl, n-C14:0) [cytosol] | several | - | - | -
1,2 diacylglycerol transport via flipping (periplasm to cytoplasm, n-C14:1) | 1,2-Diacyl-sn-glycerol (ditetradec-7-enoyl, n-C14:1) [periplasm] -> 1,2-Diacyl-sn-glycerol (ditetradec-7-enoyl, n-C14:1) [cytosol] | several | - | - | -
1,2 diacylglycerol transport via flipping (periplasm to cytoplasm, n-C16:0) | 1,2-Diacyl-sn-glycerol (dihexadecanoyl, n-C16:0) [periplasm] -> 1,2-Diacyl-sn-glycerol (dihexadecanoyl, n-C16:0) [cytosol] | several | - | - | -
1,2 diacylglycerol transport via flipping (periplasm to cytoplasm, n-C16:1) | 1,2-Diacyl-sn-glycerol (dihexadec-9-enoyl, n-C16:1) [periplasm] -> 1,2-Diacyl-sn-glycerol (dihexadec-9-enoyl, n-C16:1) [cytosol] | several | - | - | -
1,2 diacylglycerol transport via flipping (periplasm to cytoplasm, n-C18:0) | 1,2-Diacyl-sn-glycerol (dioctadecanoyl, n-C18:0) [periplasm] -> 1,2-Diacyl-sn-glycerol (dioctadecanoyl, n-C18:0) [cytosol] | several | - | - | -
1,2 diacylglycerol transport via flipping (periplasm to cytoplasm, n-C18:1) | 1,2-Diacyl-sn-glycerol (dioctadec-11-enoyl, n-C18:1) [periplasm] -> 1,2-Diacyl-sn-glycerol (dioctadec-11-enoyl, n-C18:1) [cytosol] | several | - | - | -
2-Acyl-sn-glycero-3-phosphoethanolamine (n-C12:0) transporter via facilitated diffusion (periplasm) | 2-Acyl-sn-glycero-3-phosphoethanolamine (n-C12:0) [periplasm] -> 2-Acyl-sn-glycero-3-phosphoethanolamine (n-C12:0) [cytosol] | several | - | - | -
2-Acyl-sn-glycero-3-phosphoethanolamine (n-C14:0) transporter via facilitated diffusion (periplasm) | 2-Acyl-sn-glycero-3-phosphoethanolamine (n-C14:0) [periplasm] -> 2-Acyl-sn-glycero-3-phosphoethanolamine (n-C14:0) [cytosol] | several | - | - | -
2-Acyl-sn-glycero-3-phosphoethanolamine (n-C14:1) transporter via facilitated diffusion (periplasm) | 2-Acyl-sn-glycero-3-phosphoethanolamine (n-C14:1) [periplasm] -> 2-Acyl-sn-glycero-3-phosphoethanolamine (n-C14:1) [cytosol] | several | - | - | -
2-Acyl-sn-glycero-3-phosphoglycerol (n-C12:0) transporter via facilitated diffusion (periplasm) | 2-Acyl-sn-glycero-3-phosphoglycerol (n-C12:0) [periplasm] -> 2-Acyl-sn-glycero-3-phosphoglycerol (n-C12:0) [cytosol] | several | - | - | -
2-Acyl-sn-glycero-3-phosphoglycerol (n-C14:0) transporter via facilitated diffusion (periplasm) | 2-Acyl-sn-glycero-3-phosphoglycerol (n-C14:0) [periplasm] -> 2-Acyl-sn-glycero-3-phosphoglycerol (n-C14:0) [cytosol] | several | - | - | -
2-Acyl-sn-glycero-3-phosphoglycerol (n-C14:1) transporter via facilitated diffusion (periplasm) | 2-Acyl-sn-glycero-3-phosphoglycerol (n-C14:1) [periplasm] -> 2-Acyl-sn-glycero-3-phosphoglycerol (n-C14:1) [cytosol] | several | - | - | -
2-Acyl-sn-glycero-3-phosphoglycerol (n-C16:0) transporter via facilitated diffusion (periplasm) | 2-Acyl-sn-glycero-3-phosphoglycerol (n-C16:0) [periplasm] -> 2-Acyl-sn-glycero-3-phosphoglycerol (n-C16:0) [cytosol] | several | - | - | -
2-Acyl-sn-glycero-3-phosphoglycerol (n-C16:1) transporter via facilitated diffusion (periplasm) | 2-Acyl-sn-glycero-3-phosphoglycerol (n-C16:1) [periplasm] -> 2-Acyl-sn-glycero-3-phosphoglycerol (n-C16:1) [cytosol] | several | - | - | -
2-Acyl-sn-glycero-3-phosphoglycerol (n-C18:0) transporter via facilitated diffusion (periplasm) | 2-Acyl-sn-glycero-3-phosphoglycerol (n-C18:0) [periplasm] -> 2-Acyl-sn-glycero-3-phosphoglycerol (n-C18:0) [cytosol] | several | - | - | -
2-Acyl-sn-glycero-3-phosphoglycerol (n-C18:1) transporter via facilitated diffusion (periplasm) | 2-Acyl-sn-glycero-3-phosphoglycerol (n-C18:1) [periplasm] -> 2-Acyl-sn-glycero-3-phosphoglycerol (n-C18:1) [cytosol] | several | - | - | -
4 hydroxyphenylacetate transport in via proton symport periplasm | H+ [periplasm] + 4-Hydroxyphenylacetate [periplasm] -> H+ [cytosol] + 4-Hydroxyphenylacetate [cytosol] | several | - | EFR52352_1 | -
Acetate reversible transport via proton symport (periplasm) | Acetate [periplasm] + H+ [periplasm] <-> Acetate [cytosol] + H+ [cytosol] | several | - | - | -
Adenine transport via proton symport (reversible) (periplasm) | Adenine [periplasm] + H+ [periplasm] <-> Adenine [cytosol] + H+ [cytosol] | several | - | EFR54957_1 | -
Adenosine transport in via proton symport (periplasm) | Adenosine [periplasm] + H+ [periplasm] <-> Adenosine [cytosol] + H+ [cytosol] | several | - | EFR51664_1 | -
L-asparate transport via proton symport (3 H) (periplasm) | L-Aspartate [periplasm] + 3 H+ [periplasm] -> L-Aspartate [cytosol] + 3 H+ [cytosol] | several | - | EFR55575_1 | -
Butyrate transport via proton symport, reversible (periplasm) | Butyrate (n-C4:0) [periplasm] + H+ [periplasm] <-> Butyrate (n-C4:0) [cytosol] + H+ [cytosol] | several | - | - | -
CO2 transporter via diffusion (periplasm) | CO2 [periplasm] <-> CO2 [cytosol] | several | - | none (spontaneous) | -
Cytidine transport in via proton symport (periplasm) | Cytidine [periplasm] + H+ [periplasm] <-> Cytidine [cytosol] + H+ [cytosol] | several | - | EFR51664_1 | -
Deoxyadenosine transport in via proton symport (periplasm) | Deoxyadenosine [periplasm] + H+ [periplasm] -> Deoxyadenosine [cytosol] + H+ [cytosol] | several | - | EFR51664_1 | -
D-alanine transport in via proton symport (periplasm) | D-Alanine [periplasm] + H+ [periplasm] -> D-Alanine [cytosol] + H+ [cytosol] | several | - | - | -
D-arabinose transport via proton antiport (periplasm) | H+ [periplasm] + D Arabinose [cytosol] -> H+ [cytosol] + D Arabinose [periplasm] | several | - | EFR54722_1 | -
Deoxycytidine transport in via proton symport (periplasm) | Deoxycytidine [periplasm] + H+ [periplasm] -> Deoxycytidine [cytosol] + H+ [cytosol] | several | - | EFR51664_1 | -
Deoxyguanosine transport in via proton symport (periplasm) | Deoxyguanosine [periplasm] + H+ [periplasm] -> Deoxyguanosine [cytosol] + H+ [cytosol] | several | - | EFR51664_1 | -
Deoxyinosine transport in via proton symport (periplasm) | Deoxyinosine [periplasm] + H+ [periplasm] -> Deoxyinosine [cytosol] + H+ [cytosol] | several | - | EFR51664_1 | -
Deoxyuridine transport in via proton symport (periplasm) | Deoxyuridine [periplasm] + H+ [periplasm] -> Deoxyuridine [cytosol] + H+ [cytosol] | several | - | EFR51664_1 | -
Ethanol reversible transport via diffusion (periplasm) | Ethanol [periplasm] <-> Ethanol [cytosol] | several | - | none (spontaneous) | -
Fatty-acid--CoA ligase (isovalerate transport via vectoral Co-A coupling) | ATP [cytosol] + Coenzyme A [cytosol] + H+ [periplasm] + 3-Methylbutanoic acid [periplasm] -> AMP [cytosol] + H+ [cytosol] + Diphosphate [cytosol] + Isovaleryl-CoA [cytosol] | several | - | - | -
Enterochelin transport2 via ABC system periplasm | ATP [cytosol] + Enterochelin [cytosol] + H2O [cytosol] -> ADP [cytosol] + H+ [cytosol] + Phosphate [cytosol] + Enterochelin [periplasm] | several | - | EFR54484_1 | -
L-fucose transport via proton symport (periplasm) | L-Fucose [periplasm] + H+ [periplasm] <-> L-Fucose [cytosol] + H+ [cytosol] | several | - | EFR54049_1 | -
Fumarate transport via proton symport (3 H) (periplasm) | Fumarate [periplasm] + 3 H+ [periplasm] -> Fumarate [cytosol] + 3 H+ [cytosol] | several | - | EFR55575_1 | -
Succinate:fumarate antiporter (periplasm) | Succinate [cytosol] + Fumarate [periplasm] <-> Fumarate [cytosol] + Succinate [periplasm] | several | - | EFR55575_1 | -
Succintate transport via proton symport (3 H) (periplasm) | 3 H+ [periplasm] + Succinate [periplasm] -> 3 H+ [cytosol] + Succinate [cytosol] | several | - | EFR55575_1 | -
D-galacturonate transport via proton symport, reversible (periplasm) | D-Galacturonate [periplasm] + H+ [periplasm] <-> D-Galacturonate [cytosol] + H+ [cytosol] | several | - | EFR53178_1 | -
D-glucose transport in via proton symport (periplasm) | D-Glucose [periplasm] + H+ [periplasm] -> D-Glucose [cytosol] + H+ [cytosol] | several | - | - | -
D-glucuronate transport via proton symport, reversible (periplasm) | D-Glucuronate [periplasm] + H+ [periplasm] <-> D-Glucuronate [cytosol] + H+ [cytosol] | several | - | EFR53178_1 | -
Glycerol transport via channel (periplasm) | Glycerol [cytosol] <-> Glycerol [periplasm] | several | - | none (spontaneous) | -
Guanosine transport in via proton symport (periplasm) | Guanosine [periplasm] + H+ [periplasm] -> Guanosine [cytosol] + H+ [cytosol] | several | - | EFR51664_1 | -
Guanine transport in via proton symport (periplasm) | Guanine [periplasm] + H+ [periplasm] -> Guanine [cytosol] + H+ [cytosol] | several | - | EFR54957_1 | -
Guanine transport via diffusion (periplasm) | Guanine [periplasm] <-> Guanine [cytosol] | several | - | - | -
H2O transport via diffusion (periplasm) | H2O [periplasm] <-> H2O [cytosol] | several | - | none (spontaneous) | -
Hydrogen transport diffusion (periplasm) | H2 [periplasm] <-> H2 [cytosol] | several | - | none (spontaneous) | -
Hexanoate transport via proton symport, reversible (periplasm) | H+ [periplasm] + Hexanoate (n-C6:0) [periplasm] <-> H+ [cytosol] + Hexanoate (n-C6:0) [cytosol] | several | - | - | -
Hypoxanthine transport (periplasm) | Hypoxanthine [periplasm] <-> Hypoxanthine [cytosol] | several | - | - | -
Inosine transport in via proton symport (periplasm) | H+ [periplasm] + Inosine [periplasm] <-> H+ [cytosol] + Inosine [cytosol] | several | - | EFR51664_1 | -
KDO(2)-lipid IV A transport via ABC system (periplasm) | ATP [cytosol] + H2O [cytosol] + KDO(2)-lipid IV(A) [cytosol] -> ADP [cytosol] + H+ [cytosol] + Phosphate [cytosol] + KDO(2)-lipid IV(A) [periplasm] | several | - | EFR54070_1 or EFR54485_1 | -
Malate transport via proton symport (3 H) (periplasm) | 3 H+ [periplasm] + L-Malate [periplasm] -> 3 H+ [cytosol] + L-Malate [cytosol] | several | - | EFR55575_1 | -
Methanol reversible transport via diffusion (periplasm) | Methanol [periplasm] <-> Methanol [cytosol] | several | - | none (spontaneous) | -
L-methionine S-oxide transport via ABC system (periplasm) | ATP [cytosol] + H2O [cytosol] + L-Methionine Sulfoxide [periplasm] -> ADP [cytosol] + H+ [cytosol] + L-Methionine Sulfoxide [cytosol] + Phosphate [cytosol] | several | - | - | -
L-methionine R-oxide transport via ABC system (periplasm) | ATP [cytosol] + H2O [cytosol] + L-methionine-R-sulfoxide [periplasm] -> ADP [cytosol] + H+ [cytosol] + L-methionine-R-sulfoxide [cytosol] + Phosphate [cytosol] | several | - | - | -
Nitrate transport in via proton symport (periplasm) | H+ [periplasm] + Nitrate [periplasm] -> H+ [cytosol] + Nitrate [cytosol] | several | - | - | -
Phosphatidate transport via ABC system (n-C12:0, periplasm) | ATP [cytosol] + H2O [cytosol] + 1,2-didodecanoyl-sn-glycerol 3-phosphate [cytosol] -> ADP [cytosol] + H+ [cytosol] + Phosphate [cytosol] + 1,2-didodecanoyl-sn-glycerol 3-phosphate [periplasm] | several | - | EFR54070_1 or EFR54485_1 | -
Phosphatidate transport via ABC system (n-C14:0, periplasm) | ATP [cytosol] + H2O [cytosol] + 1,2-ditetradecanoyl-sn-glycerol 3-phosphate [cytosol] -> ADP [cytosol] + H+ [cytosol] + Phosphate [cytosol] + 1,2-ditetradecanoyl-sn-glycerol 3-phosphate [periplasm] | several | - | EFR54070_1 or EFR54485_1 | -
Phosphatidate transport via ABC system (n-C14:1, periplasm) | ATP [cytosol] + H2O [cytosol] + 1,2-ditetradec-7-enoyl-sn-glycerol 3-phosphate [cytosol] -> ADP [cytosol] + H+ [cytosol] + Phosphate [cytosol] + 1,2-ditetradec-7-enoyl-sn-glycerol 3-phosphate [periplasm] | several | - | EFR54070_1 or EFR54485_1 | -
Phosphatidate transport via ABC system (n-C16:0, periplasm) | ATP [cytosol] + H2O [cytosol] + 1,2-dihexadecanoyl-sn-glycerol 3-phosphate [cytosol] -> ADP [cytosol] + H+ [cytosol] + Phosphate [cytosol] + 1,2-dihexadecanoyl-sn-glycerol 3-phosphate [periplasm] | several | - | EFR54070_1 or EFR54485_1 | -
Phosphatidate transport via ABC system (n-C16:1, periplasm) | ATP [cytosol] + H2O [cytosol] + 1,2-dihexadec-9-enoyl-sn-glycerol 3-phosphate [cytosol] -> ADP [cytosol] + H+ [cytosol] + Phosphate [cytosol] + 1,2-dihexadec-9-enoyl-sn-glycerol 3-phosphate [periplasm] | several | - | EFR54070_1 or EFR54485_1 | -
Phosphatidate transport via ABC system (n-C18:0, periplasm) | ATP [cytosol] + H2O [cytosol] + 1,2-dioctadecanoyl-sn-glycerol 3-phosphate [cytosol] -> ADP [cytosol] + H+ [cytosol] + Phosphate [cytosol] + 1,2-dioctadecanoyl-sn-glycerol 3-phosphate [periplasm] | several | - | EFR54070_1 or EFR54485_1 | -
Phosphatidate transport via ABC system (n-C18:1, periplasm) | ATP [cytosol] + H2O [cytosol] + 1,2-dioctadec-11-enoyl-sn-glycerol 3-phosphate [cytosol] -> ADP [cytosol] + H+ [cytosol] + Phosphate [cytosol] + 1,2-dioctadec-11-enoyl-sn-glycerol 3-phosphate [periplasm] | several | - | EFR54070_1 or EFR54485_1 | -
Phenylacetic acid transport via sodium symport MSF | Sodium [periplasm] + Phenylacetic acid [periplasm] <-> Sodium [cytosol] + Phenylacetic acid [cytosol] | several | - | - | -
Phosphatidylethanolamine transport via ABC system (n-C12:0, periplasm) | ATP [cytosol] + H2O [cytosol] + Phosphatidylethanolamine (didodecanoyl, n-C12:0) [cytosol] -> ADP [cytosol] + H+ [cytosol] + Phosphate [cytosol] + Phosphatidylethanolamine (didodecanoyl, n-C12:0) [periplasm] | several | - | EFR54070_1 or EFR54485_1 | -
Phosphatidylethanolamine transport via ABC system (n-C14:0, periplasm) | ATP [cytosol] + H2O [cytosol] + Phosphatidylethanolamine (ditetradecanoyl, n-C14:0) [cytosol] -> ADP [cytosol] + H+ [cytosol] + Phosphate [cytosol] + Phosphatidylethanolamine (ditetradecanoyl, n-C14:0) [periplasm] | several | - | EFR54070_1 or EFR54485_1 | -
Phosphatidylethanolamine transport via ABC system (n-C14:1, periplasm) | ATP [cytosol] + H2O [cytosol] + Phosphatidylethanolamine (ditetradec-7-enoyl, n-C14:1) [cytosol] -> ADP [cytosol] + H+ [cytosol] + Phosphate [cytosol] + Phosphatidylethanolamine (ditetradec-7-enoyl, n-C14:1) [periplasm] | several | - | EFR54070_1 or EFR54485_1 | -
Phosphatidylethanolamine transport via ABC system (n-C16:0, periplasm) | ATP [cytosol] + H2O [cytosol] + Phosphatidylethanolamine (dihexadecanoyl, n-C16:0) [cytosol] -> ADP [cytosol] + H+ [cytosol] + Phosphate [cytosol] + Phosphatidylethanolamine (dihexadecanoyl, n-C16:0) [periplasm] | several | - | EFR54070_1 or EFR54485_1 | -
Phosphatidylethanolamine transport via ABC system (n-C16:1, periplasm) | ATP [cytosol] + H2O [cytosol] + Phosphatidylethanolamine (dihexadec-9enoyl, n-C16:1) [cytosol] -> ADP [cytosol] + H+ [cytosol] + Phosphate [cytosol] + Phosphatidylethanolamine (dihexadec-9enoyl, n-C16:1) [periplasm] | several | - | EFR54070_1 or EFR54485_1 | -
Phosphatidylethanolamine transport via ABC system (n-C18:0, periplasm) | ATP [cytosol] + H2O [cytosol] + Phosphatidylethanolamine (dioctadecanoyl, n-C18:0) [cytosol] -> ADP [cytosol] + H+ [cytosol] + Phosphate [cytosol] + Phosphatidylethanolamine (dioctadecanoyl, n-C18:0) [periplasm] | several | - | EFR54070_1 or EFR54485_1 | -
Phosphatidylethanolamine transport via ABC system (n-C18:1, periplasm) | ATP [cytosol] + H2O [cytosol] + Phosphatidylethanolamine (dioctadec-11-enoyl, n-C18:1) [cytosol] -> ADP [cytosol] + H+ [cytosol] + Phosphate [cytosol] + Phosphatidylethanolamine (dioctadec-11-enoyl, n-C18:1) [periplasm] | several | - | EFR54070_1 or EFR54485_1 | -
Phosphatidylglycerol transport via ABC system (n-C12:0, periplasm) | ATP [cytosol] + H2O [cytosol] + Phosphatidylglycerol (didodecanoyl, n-C12:0) [cytosol] -> ADP [cytosol] + H+ [cytosol] + Phosphate [cytosol] + Phosphatidylglycerol (didodecanoyl, n-C12:0) [periplasm] | several | - | EFR54070_1 or EFR54485_1 | -
Phosphatidylglycerol transport via ABC system (n-C14:0, periplasm) | ATP [cytosol] + H2O [cytosol] + Phosphatidylglycerol (ditetradecanoyl, n-C14:0) [cytosol] -> ADP [cytosol] + H+ [cytosol] + Phosphate [cytosol] + Phosphatidylglycerol (ditetradecanoyl, n-C14:0) [periplasm] | several | - | EFR54070_1 or EFR54485_1 | -
Phosphatidylglycerol transport via ABC system (n-C14:1, periplasm) | ATP [cytosol] + H2O [cytosol] + Phosphatidylglycerol (ditetradec-7-enoyl, n-C14:1) [cytosol] -> ADP [cytosol] + H+ [cytosol] + Phosphate [cytosol] + Phosphatidylglycerol (ditetradec-7-enoyl, n-C14:1) [periplasm] | several | - | EFR54070_1 or EFR54485_1 | -
Phosphatidylglycerol transport via ABC system (n-C16:0, periplasm) | ATP [cytosol] + H2O [cytosol] + Phosphatidylglycerol (dihexadecanoyl, n-C16:0) [cytosol] -> ADP [cytosol] + H+ [cytosol] + Phosphate [cytosol] + Phosphatidylglycerol (dihexadecanoyl, n-C16:0) [periplasm] | several | - | EFR54070_1 or EFR54485_1 | -
Phosphatidylglycerol transport via ABC system (n-C16:1, periplasm) | ATP [cytosol] + H2O [cytosol] + Phosphatidylglycerol (dihexadec-9-enoyl, n-C16:1) [cytosol] -> ADP [cytosol] + H+ [cytosol] + Phosphate [cytosol] + Phosphatidylglycerol (dihexadec-9-enoyl, n-C16:1) [periplasm] | several | - | EFR54070_1 or EFR54485_1 | -
Phosphatidylglycerol transport via ABC system (n-C18:0, periplasm) | ATP [cytosol] + H2O [cytosol] + Phosphatidylglycerol (dioctadecanoyl, n-C18:0) [cytosol] -> ADP [cytosol] + H+ [cytosol] + Phosphate [cytosol] + Phosphatidylglycerol (dioctadecanoyl, n-C18:0) [periplasm] | several | - | EFR54070_1 or EFR54485_1 | -
Phosphatidylglycerol transport via ABC system (n-C18:1, periplasm) | ATP [cytosol] + H2O [cytosol] + Phosphatidylglycerol (dioctadec-11-enoyl, n-C18:1) [cytosol] -> ADP [cytosol] + H+ [cytosol] + Phosphate [cytosol] + Phosphatidylglycerol (dioctadec-11-enoyl, n-C18:1) [periplasm] | several | - | EFR54070_1 or EFR54485_1 | -
Phosphatidylglycerophosphate transport via ABC system (n-C18:1, periplasm) | ATP [cytosol] + H2O [cytosol] + Phosphatidylglycerophosphate (dioctadec-11-enoyl, n-C18:1) [cytosol] -> ADP [cytosol] + H+ [cytosol] + Phosphate [cytosol] + Phosphatidylglycerophosphate (dioctadec-11-enoyl, n-C18:1) [periplasm] | several | - | EFR54070_1 or EFR54485_1 | -
Phosphate transport in via three Na+ symporter (periplasm) | 3 Sodium [periplasm] + Phosphate [periplasm] -> 3 Sodium [cytosol] + Phosphate [cytosol] | several | - | EFR55494_1 | -
Inorganic diphosphatase (one proton translocation) (periplasm) | H2O [cytosol] + Diphosphate [cytosol] -> 2 Phosphate [cytosol] + H+ [periplasm] | several | 3.6.1.1 | EFR54026_1 | -
H+/Propionate symporter (periplasm) | H+ [periplasm] + Propionate (n-C3:0) [periplasm] -> H+ [cytosol] + Propionate (n-C3:0) [cytosol] | several | - | - | -
L-Prolinylglycine (Pro-Gly) transport via ABC system (periplasm) | ATP [cytosol] + H2O [cytosol] + L-Prolinylglycine [periplasm] -> ADP [cytosol] + H+ [cytosol] + Phosphate [cytosol] + L-Prolinylglycine [cytosol] | several | - | - | -
Putrescine transport via ABC system (periplasm) | ATP [cytosol] + H2O [cytosol] + Putrescine [periplasm] -> ADP [cytosol] + H+ [cytosol] + Phosphate [cytosol] + Putrescine [cytosol] | several | 3.6.3.31 | EFR56050_1 | -
Pyridoxal import | Pyridoxal [periplasm] -> Pyridoxal [cytosol] | several | - | - | -
D-ribose transport via ABC system (periplasm) | ATP [cytosol] + H2O [cytosol] + D-Ribose [periplasm] -> ADP [cytosol] + H+ [cytosol] + Phosphate [cytosol] + D-Ribose [cytosol] | several | 3.6.3.17 | EFR53496_1 | -
Salmochelin S4 transport via ABC system periplasm | ATP [cytosol] + H2O [cytosol] + Salmochelin-S4 [cytosol] -> ADP [cytosol] + H+ [cytosol] + Phosphate [cytosol] + Salmochelin-S4 [periplasm] | several | - | EFR54484_1 | -
D-tartrate transport via proton symport (3 H) (periplasm) | 3 H+ [periplasm] + D-tartrate [periplasm] -> 3 H+ [cytosol] + D-tartrate [cytosol] | several | - | EFR55575_1 | -
Thymidine transport in via proton symport (periplasm) | H+ [periplasm] + Thymidine [periplasm] <-> H+ [cytosol] + Thymidine [cytosol] | several | - | EFR51664_1 | -
UHBZ1t LPAREN pp RPAREN | H+ [periplasm] + 4-Hydroxybenzoate [periplasm] <-> 4-Hydroxybenzoate [cytosol] + H+ [cytosol] | several | - | EFR53178_1 | -
Uridine transport in via proton symport (periplasm) | H+ [periplasm] + Uridine [periplasm] <-> H+ [cytosol] + Uridine [cytosol] | several | - | EFR51664_1 | -
Xanthine transport in via proton symport (periplasm) | H+ [periplasm] + Xanthine [periplasm] -> H+ [cytosol] + Xanthine [cytosol] | several | - | EFR54957_1 | -
Xanthine reversible transport (periplasm) | Xanthine [periplasm] <-> Xanthine [cytosol] | several | - | - | -
Xanthosine transport via proton symport (periplasm) | H+ [periplasm] + Xanthosine [periplasm] <-> H+ [cytosol] + Xanthosine [cytosol] | several | - | EFR51664_1 | -
D-xylose transport in via proton symport (periplasm) | H+ [periplasm] + D-Xylose [periplasm] -> H+ [cytosol] + D-Xylose [cytosol] | several | - | EFR51577_1 or EFR53195_1 | -
4-aminobutyrate transport in via proton symport (periplasm) | 4-Aminobutanoate [periplasm] + H+ [periplasm] -> 4-Aminobutanoate [cytosol] + H+ [cytosol] | several | - | - | -
4-aminobutyrate/glutamate antiport (periplasm) | 4-Aminobutanoate [cytosol] + L-Glutamate [periplasm] <-> L-Glutamate [cytosol] + 4-Aminobutanoate [periplasm] | several | - | EFR53794_1 | -
L-cysteine uptake via ABC system (periplasm) | ATP [cytosol] + H2O [cytosol] + L-Cysteine [periplasm] -> ADP [cytosol] + L-Cysteine [cytosol] + H+ [cytosol] + Phosphate [cytosol] | several | 3.6.3.21 | - | -
L-cysteine export via facilitated transport | L-Cysteine [cytosol] -> L-Cysteine [periplasm] | several | - | EFR52548_1 | -
Indole transport via proton symport, irreversible (periplasm) | H+ [cytosol] + Indole [cytosol] -> H+ [periplasm] + Indole [periplasm] | several | - | EFR51384_1 or EFR54149_1 or EFR54455_1 or (EFR54454_1 and EFR54455_1) or (EFR53270_1 and EFR53781_1 and EFR54455_1) or (EFR53781_1 and EFR54454_1 and EFR54455_1) | -
Indole transport via proton symport, reversible (periplasm) | H+ [periplasm] + Indole [periplasm] <-> H+ [cytosol] + Indole [cytosol] | several | - | - | -